One subsystem of AGORA2 Cutibacterium acnes SK182, a genome-scale metabolic model of Cutibacterium acnes SK182, version 2.01: 17 reactions and 25 genes.

1. NAD Kinase, EC 2.7.1.23
   ATP + NAD+ -> ADP + H+ + NADP+  (cytosol)
   Genes: HMPREF9205_RS06415 or WP_002519392.1

2. NAD kinase (dTTP), EC 2.7.1.23
   dTTP + NAD+ -> dTDP + H+ + NADP+  (cytosol)
   Genes: WP_002519392.1 or HMPREF9205_RS06415

3. NADP phosphatase, EC 3.1.3.-, 3.1.3.1, 3.1.3.2
   H2O + NADP+ -> NAD+ + phosphate  (cytosol)
   Genes: WP_032496928.1

4. nicotinamide-nucleotide adenylyltransferase, EC 2.7.7.1, 2.7.7.18
   ATP + H+ + NMN -> NAD+ + Diphosphate  (cytosol)
   Genes: (HMPREF9205_RS05945 or WP_002516532.1) or HMPREF9205_RS08810

5. NMN phosphatase, EC 3.1.3.2
   ADP + H+ + NMN -> ATP + N-Ribosylnicotinamide  (cytosol)
   Genes: HMPREF9205_RS04665

6. Purine-Nucleoside Phosphorylase, EC 2.4.2.-, 2.4.2.1
   phosphate + N-Ribosylnicotinamide <-> H+ + Nicotinamide + alpha-D-Ribose 1-phosphate  (cytosol)
   Genes: HMPREF9205_RS05840 or WP_002519602.1

7. nicotinamidase, EC 3.5.1.19
   H2O + Nicotinamide -> Nicotinate + Ammonium  (cytosol)
   Genes: WP_002515543.1 or HMPREF9205_RS08170

8. NAPRTase, EC 2.4.2.11
   H+ + Nicotinate + 5-Phospho-alpha-D-ribose 1-diphosphate -> Nicotinate D-ribonucleotide + Diphosphate  (cytosol)
   Genes: HMPREF9205_RS06015 or WP_002516151.1

9. Nicotinate-Nucleotide Adenylyltransferase, EC 2.7.7.1, 2.7.7.18
   ATP + H+ + Nicotinate D-ribonucleotide -> Deamino-NAD+ + Diphosphate  (cytosol)
   Genes: 679193.4.398_4.peg

10. NAD synthase (nh3), EC 6.3.1.5, 6.3.5.1
   ATP + Deamino-NAD+ + Ammonium -> AMP + H+ + NAD+ + Diphosphate  (cytosol)
   Genes: 679193.4.1816.peg

11. NAD Synthase (Glutamine-Hydrolysing), EC 6.3.5.1
   ATP + Deamino-NAD+ + L-glutamine + H2O -> AMP + L-glutamate + H+ + NAD+ + Diphosphate  (cytosol)
   Genes: HMPREF9205_RS02595

12. Nicotinate-nucleotide dimethylbenzimidazole phosphoribosyltransferase, EC 2.4.2.21
   5,6-Dimethylbenzimidazole + Nicotinate D-ribonucleotide -> N1-(5-Phospho-alpha-D-ribosyl)-5,6-dimethylbenzimidazole + H+ + Nicotinate  (cytosol)
   Genes: WP_002518760.1 or HMPREF9205_RS01250 or HMPREF9205_RS0110820

13. nucleotide phosphatase, EC 2.4.2.1
   H+ + Nicotinate + alpha-D-Ribose 1-phosphate <-> Nicotinate D-ribonucleoside + phosphate  (cytosol)
   Genes: HMPREF9205_RS05840 or WP_002519602.1

14. Nicotinate D-Ribonucleotide Phosphohydrolase, EC 3.1.3.-, 3.1.3.5
   H2O + Nicotinate D-ribonucleotide -> Nicotinate D-ribonucleoside + phosphate  (cytosol)
   Genes: HMPREF9205_RS10365 or HMPREF9205_RS10370 or HMPREF9205_RS10375

15. Nicotinamide-D-Ribonucleotide Amidohydrolase, EC 3.5.1.42
   H2O + NMN <-> Ammonium + Nicotinate D-ribonucleotide  (cytosol)
   Genes: WP_002517003.1

16. NAD(P) transhydrogenase (B-specific), EC 1.6.1.1
   NAD+ + NADPH <-> NADH + NADP+  (cytosol)
   Genes: HMPREF9205_RS09710 or HMPREF9205_RS09705

17. NAD(P) transhydrogenase, EC 1.6.1.1
   2 H+ [extracellular space] + NADH [cytosol] + NADP+ [cytosol] -> 2 H+ [cytosol] + NAD+ [cytosol] + NADPH [cytosol]
   Genes: HMPREF9205_RS09705 and HMPREF9205_RS09710

Subsystem: NAD metabolism